. (ModelSEED/MicrobiomeNotebooks): Terpenoid backbone biosynthesis
Organism: Intestinimonas butyriciproducens
11 reactions and 8 genes.
The model file names no subsystems; reactions are grouped by the subsystem or pathway that their identifiers have in BiGG, VMH, KEGG or MetaCyc, so a group may be only a fragment of its pathway.

- NADP + 2-C-methyl-D-erythritol4-phosphate <=> NADPH + H+ + 1-deoxy-D-xylulose5-phosphate in the cytosol. 1-Deoxy-D-xylulose-5-phosphate isomeroreductase (EC 1.1.1.267), encoded by GDCFAC_08285.
- NADH + H+ + 1-Hydroxy-2-methyl-2-butenyl 4-diphosphate => H2O + NAD + DMAPP in the cytosol. 1-hydroxy-2-methyl-2-(E)-butenyl 4-diphosphate reductase (dmpp) (EC 1.17.1.2), encoded by GDCFAC_08005.
- Isopentenyldiphosphate <=> DMAPP in the cytosol. Isopentenyl-diphosphate delta3-delta2-isomerase (EC 5.3.3.2), encoded by GDCFAC_11855.
- Isopentenyldiphosphate + DMAPP => PPi + H+ + Geranyldiphosphate in the cytosol. Dimethylallyl-diphosphate:isopentenyl-diphosphate (EC 2.5.1.1), no gene assigned.
- Isopentenyldiphosphate + Geranyldiphosphate => PPi + H+ + Farnesyldiphosphate in the cytosol. Geranyl-diphosphate:isopentenyl-diphosphate geranyltrans-transferase (EC 2.5.1.10), encoded by GDCFAC_07510.
- 4 Isopentenyldiphosphate + Farnesyldiphosphate => 4 PPi + 4 H+ + all-trans-Heptaprenyl diphosphate in the cytosol. (2E,6E)-farnesyl-diphosphate:isopentenyl-diphosphate farnesyltranstransferase (adding 4 isopentenyl units) (EC 2.5.1.30), encoded by GDCFAC_10130.
- Isopentenyldiphosphate + Farnesyldiphosphate => PPi + H+ + Geranylgeranyl diphosphate in the cytosol. trans,trans-Farnesyl-diphosphate:isopentenyl-diphosphate farnesyltranstransferase (EC 2.5.1.29), no gene assigned.
- CTP + 2-C-methyl-D-erythritol4-phosphate => PPi + 4--cytidine5-diphospho-2-C-methyl-D-erythritol in the cytosol. CTP: 2-C-Methyl-D-erythritol 4-phosphate cytidylyltransferase (EC 2.7.7.60), encoded by GDCFAC_07995.
- ATP + 4--cytidine5-diphospho-2-C-methyl-D-erythritol => ADP + H+ + 2-phospho-4--cytidine5-diphospho-2-C-methyl-D-erythritol in the cytosol. ATP:4-(Cytidine 5'-diphospho)-2-C-methyl-D-erythritol 2-phosphotransferase (EC 2.7.1.148), encoded by GDCFAC_10695.
- 2-phospho-4--cytidine5-diphospho-2-C-methyl-D-erythritol <=> CMP + 2-C-methyl-D-erythritol2-4-cyclodiphosphate in the cytosol. 2-Phospho-4-(cytidine 5'-diphospho)-2-C-methyl-D-erythritol CMP-lyase (cyclizing) (EC 4.6.1.12), encoded by GDCFAC_07990.
- NADPH + H+ + 1-Hydroxy-2-methyl-2-butenyl 4-diphosphate => H2O + NADP + Isopentenyldiphosphate in the cytosol. isopentenyl-diphosphate:NAD(P)+ oxidoreductase (EC 1.17.1.2), encoded by GDCFAC_08005.

Genes: GDCFAC_08285, GDCFAC_11855, GDCFAC_07990, GDCFAC_10695, GDCFAC_08005, GDCFAC_07995, GDCFAC_07510, GDCFAC_10130